# Cardiolipin Biosynthesis CL(18:4(6Z,9Z,12Z,15Z)/18:4(6Z,9Z,12Z,15Z)/20:4(5Z,8Z,11Z,14Z)/22:5(7Z,10Z,13Z,16Z,19Z)) (SMP0220160)

Organism: Homo sapiens
Category: Metabolite Pathway / Metabolic

## Summary
Cardiolipin (CL) is an important component of the inner mitochondrial membrane where it constitutes about 20% of the total lipid composition. It is essential for the optimal function of numerous enzymes that are involved in mitochondrial energy metabolism (Wikipedia). Cardiolipin biosynthesis occurs mainly in the mitochondria, but there also exists an alternative synthesis route for CDP-diacylglycerol that takes place in the endoplasmic reticulum. This second route may supplement this pathway. All membrane-localized enzymes are coloured dark green in the image. First, dihydroxyacetone phosphate (or glycerone phosphate) from glycolysis is used by the cytosolic enzyme glycerol-3-phosphate dehydrogenase [NAD(+)] to synthesize sn-glycerol 3-phosphate. Second, the mitochondrial outer membrane enzyme glycerol-3-phosphate acyltransferase esterifies an acyl-group to the sn-1 position of sn-glycerol 3-phosphate to form 1-acyl-sn-glycerol 3-phosphate (lysophosphatidic acid or LPA). Third, the enzyme 1-acyl-sn-glycerol-3-phosphate acyltransferase converts LPA into phosphatidic acid (PA or 1,2-diacyl-sn-glycerol 3-phosphate) by esterifying an acyl-group to the sn-2 position of the glycerol backbone. PA is then transferred to the inner mitochondrial membrane to continue cardiolipin synthesis. Fourth, magnesium-dependent phosphatidate cytidylyltransferase catalyzes the conversion of PA into CDP-diacylglycerol. Fifth, CDP-diacylglycerol--glycerol-3-phosphate 3-phosphatidyltransferase synthesizes phosphatidylglycerophosphate (PGP). Sixth, phosphatidylglycerophosphatase and protein-tyrosine phosphatase dephosphorylates PGP to form phosphatidylglycerol (PG). Last, cardiolipin synthase catalyzes the synthesis of cardiolipin by transferring a phosphatidyl group from a second CDP-diacylglycerol to PG. It requires a divalent metal cation cofactor.

## Reactions among these elements
1. Dihydroxyacetone phosphate + NADH => Glycerol 3-phosphate + NAD; catalyst: Glycerol-3-phosphate dehydrogenase [NAD(+)], cytoplasmic (GPD1)
2. Stearidonoyl-CoA + Glycerol 3-phosphate => Coenzyme A + LysoPA(18:4(6Z,9Z,12Z,15Z)/0:0); catalyst: Glycerol-3-phosphate acyltransferase (GPAM)
3. LysoPA(18:4(6Z,9Z,12Z,15Z)/0:0) + Stearidonoyl-CoA => Coenzyme A + PA(18:4(6Z,9Z,12Z,15Z)/18:4(6Z,9Z,12Z,15Z)); catalyst: 1-Acyl-sn-glycerol-3-phosphate acyltransferase epsilon

## Proteins
Glycerol-3-phosphate dehydrogenase [NAD(+)], cytoplasmic (GPD1, P21695); 1-Acyl-sn-glycerol-3-phosphate acyltransferase epsilon (AGPAT5, Q9NUQ2); Phosphatidate cytidylyltransferase 2 (CDS2, O95674); CDP-diacylglycerol--glycerol-3-phosphate 3-phosphatidyltransferase, mitochondrial (PGS1, Q32NB8); Phosphatidylglycerophosphatase and protein-tyrosine phosphatase 1 (PTPMT1, Q8WUK0); Cardiolipin synthase (CRLS1, Q9UJA2); Glycerol-3-phosphate acyltransferase

## Genes in the diagram
GPAM

## Metabolites
CDP-DG(20:4(5Z,8Z,11Z,14Z)/22:5(7Z,10Z,13Z,16Z,19Z)); Coenzyme A; Cytidine monophosphate; Cytidine triphosphate; Dihydroxyacetone phosphate; Glycerol 3-phosphate; Hydrogen Ion; LysoPA(18:4(6Z,9Z,12Z,15Z)/0:0); NAD; NADH; PA(18:4(6Z,9Z,12Z,15Z)/18:4(6Z,9Z,12Z,15Z)); PG(16:0/16:0); Phosphate; Pyrophosphate; Stearidonoyl-CoA; Water

## References
PMID 16678169, PMID 21173190, PMID 22409430, PMID 18238778, PMID 16460752, PMID 24549054, PMID 7772607, PMID 14702039, PMID 17974005